Ubiquinone and other terpenoid-quinone biosynthesis in Streptococcus pneumoniae PNI0153
Subsystem of AGORA2 Streptococcus pneumoniae PNI0153, a genome-scale metabolic model of Streptococcus pneumoniae PNI0153, version 2.01. It holds 21 reactions and 1 gene.

1. oxidoreductase, EC 1.14.13.-
   2-Octaprenyl-3-methyl-6-methoxy-1,4-benzoquinone + Nicotinamide adenine dinucleotide phosphate - reduced + O2 => Water + Nicotinamide adenine dinucleotide phosphate + 2-Octaprenyl-3-methyl-5-hydroxy-6-methoxy-1,4-benzoquinone  (cytosol)

2. 3-demethylubiquinone-9 3-o-methyltransferase, EC 2.1.1.64
   S-Adenosyl-L-methionine + 2-Octaprenyl-3-methyl-5-hydroxy-6-methoxy-1,4-benzoquinone <=> S-Adenosyl-L-homocysteine + Ubiquinone-8  (cytosol)

3. S-adenosylmethione:2-demthylmenaquinone methyltransferase (menaquinone 7), reversed, EC 2.1.1.163
   S-Adenosyl-L-homocysteine + proton + Menaquinone 7 => 2-Demethylmenaquinone 7 + S-Adenosyl-L-methionine  (cytosol)

4. 1,4-dihydroxy-2-naphthoate polyprenyltransferase, EC 2.5.1.74
   2-Demethylmenaquinone 7 + Carbon dioxide + Nicotinamide adenine dinucleotide - reduced + Diphosphate => 1,4-Dihydroxy-2-naphthoate + all-trans-Heptaprenyl diphosphate + Nicotinamide adenine dinucleotide  (cytosol)

5. 1,4-dihydroxy-2-naphthoate octaprenyltransferase, EC 2.5.1.74
   1,4-Dihydroxy-2-naphthoate + proton + all-trans-Octaprenyl diphosphate => 2-Demethylmenaquinol 8 + Carbon dioxide + Diphosphate  (cytosol)

6. S-adenosylmethione:2-demthylmenaquinone methyltransferase (menaquinone 8)
   2-Demethylmenaquinone 8 + S-Adenosyl-L-methionine <=> S-Adenosyl-L-homocysteine + proton + Menaquinone 8  (cytosol)
   Genes: 1159094.3.1026.peg

7. 3-Dimethylubiquinonol 3-methyltransferase, EC 2.1.1.64
   2-Octaprenyl-3-methyl-5-hydroxy-6-methoxy-1,4-benzoquinol + S-Adenosyl-L-methionine => S-Adenosyl-L-homocysteine + proton + Ubiquinol-8  (cytosol)

8. 2-octaprenyl-6-hydroxyphenol methylase, EC 2.1.1.222, 2.1.1.64
   2-Octaprenyl-6-hydroxyphenol + S-Adenosyl-L-methionine => 2-Octaprenyl-6-methoxyphenol + S-Adenosyl-L-homocysteine + proton  (cytosol)

9. 2-octaprenyl-6-methoxyphenol hydroxylase, EC 1.14.13.-
   2-Octaprenyl-6-methoxyphenol + O2 => 2-Octaprenyl-6-methoxy-1,4-benzoquinone + Water  (cytosol)

10. 2-octaprenyl-6-methoxyphenol hydroxylase (anaerobic), EC 1.14.13.-
   2-Octaprenyl-6-methoxyphenol + 2 ATP + 3 Water + Nicotinamide adenine dinucleotide => 2-Octaprenyl-6-methoxy-1,4-benzoquinol + 2 ADP + 3 proton + Nicotinamide adenine dinucleotide - reduced + 2 hydrogenphosphate  (cytosol)

11. 2-Octaprenyl-6-methoxy-benzoquinol methylase, EC 2.1.1.201
   2-Octaprenyl-6-methoxy-1,4-benzoquinol + S-Adenosyl-L-methionine => 2-Octaprenyl-3-methyl-6-methoxy- 1,4-benzoquinol + S-Adenosyl-L-homocysteine + proton  (cytosol)

12. 2-Octaprenyl-3-methyl-6-methoxy-1,4-benzoquinol hydroxylase (anaerobic), EC 1.14.13.-
   2-Octaprenyl-3-methyl-6-methoxy- 1,4-benzoquinol + 2 ATP + 3 Water + Nicotinamide adenine dinucleotide => 2-Octaprenyl-3-methyl-5-hydroxy-6-methoxy-1,4-benzoquinol + 2 ADP + 3 proton + Nicotinamide adenine dinucleotide - reduced + 2 hydrogenphosphate  (cytosol)

13. Chorismate pyruvate lyase, EC 4.1.3.40
   chorismate => 4-hydroxybenzoate + Pyruvate  (cytosol)

14. Hydroxybenzoate octaprenyltransferase, EC 2.5.1.39
   4-hydroxybenzoate + all-trans-Octaprenyl diphosphate => 3-Octaprenyl-4-hydroxybenzoate + Diphosphate  (cytosol)

15. Octaprenyl-hydroxybenzoate decarboxylase, EC 4.1.1.-
   3-Octaprenyl-4-hydroxybenzoate + proton => 2-Octaprenylphenol + Carbon dioxide  (cytosol)

16. 2-Octaprenylphenol hydroxylase (anaerobic)
   2-Octaprenylphenol + 2 ATP + 3 Water + Nicotinamide adenine dinucleotide => 2-Octaprenyl-6-hydroxyphenol + 2 ADP + 3 proton + Nicotinamide adenine dinucleotide - reduced + 2 hydrogenphosphate  (cytosol)

17. 2 succinyl 6 hydroxy 2 4 cyclohexadiene 1 carboxylate synthase, EC 4.2.99.20, 2.2.1.9
   2-Oxoglutarate + proton + Isochorismate <=> 2-Succinyl-6-hydroxy-2,4-cyclohexadiene-1-carboxylate + Carbon dioxide + Pyruvate  (cytosol)

18. O-succinylbenzoate-CoA synthase, EC 4.2.1.-
   2-Succinyl-6-hydroxy-2,4-cyclohexadiene-1-carboxylate => Water + o-Succinylbenzoate  (cytosol)

19. o-succinylbenzoate-CoA ligase, EC 6.2.1.26
   ATP + Coenzyme A + o-Succinylbenzoate => AMP + Diphosphate + O-Succinylbenzoyl-CoA  (cytosol)

20. naphthoate synthase, EC 4.1.3.36
   O-Succinylbenzoyl-CoA => Coenzyme A + 1,4-Dihydroxy-2-naphthoate  (cytosol)

21. isochorismate synthase, EC 5.4.99.6
   chorismate <=> Isochorismate  (cytosol)